One subsystem of KBase model GCF_000815025.1, a genome-scale metabolic model of Coxiella endosymbiont of Amblyomma americanum: 3 reactions and 3 genes.
The model file names no subsystems; reactions are grouped by the subsystem or pathway that their identifiers have in BiGG, VMH, KEGG or MetaCyc, so a group may be only a fragment of its pathway.

- L-Alanine + H+ + Pimeloyl-CoA -> CoA + CO2 + 8-Amino-7-oxononanoate in the cytosol. 6-Carboxyhexanoyl-CoA:L-alanine C-carboxyhexanoyltransferase (decarboxylating) (EC 2.3.1.47), encoded by Z664_RS02635.
- S-Adenosyl-L-methionine + 8-Amino-7-oxononanoate <-> 7-8-Diaminononanoate + S-Adenosyl-4-methylthio-2-oxobutanoate in the cytosol. S-Adenosyl-L-methionine:8-amino-7-oxononanoate aminotransferase (EC 2.6.1.62), encoded by Z664_RS02645.
- ATP + CO2 + 7-8-Diaminononanoate -> ADP + Phosphate + 3 H+ + Dethiobiotin in the cytosol. 7,8-Diaminononanoate:carbon-dioxide cyclo-ligase (EC 6.3.3.3), encoded by Z664_RS02620.

Genes: Z664_RS02645, Z664_RS02620, Z664_RS02635

Subsystem: Biotin metabolism